One subsystem of Generic genome-scale metabolic model of Homo sapiens (vttresearch/Comp2GPR), a genome-scale metabolic model of Homo sapiens: 6 reactions and 6 genes.
The model file names no subsystems; reactions are grouped by the subsystem or pathway that their identifiers have in BiGG, VMH, KEGG or MetaCyc, so a group may be only a fragment of its pathway.

reaction | equation | compartment | EC | gene rule | PMID
L-Phenylalanine:2-oxoglutarate aminotransferase | AKG + phenylalanine <-> glutamate + phenylpyruvate | cytosol | 2.6.1.1, 2.6.1.5, 2.6.1.57 | GOT1 or GOT2 or TAT | -
L-tyrosine:2-oxoglutarate aminotransferase | AKG + tyrosine -> 4-hydroxyphenylpyruvate + glutamate | cytosol | 2.6.1.1, 2.6.1.5, 2.6.1.57 | GOT1 or GOT2 or TAT | 15865, 3207426, 4396841, 7719646, 7999802
diamine N-acetyltransferase (N1-acetylspermine) | CoA + H+ + N1-acetylspermine <-> acetyl-CoA + spermine | cytosol | 2.3.1.57 | SAT1 or SAT2 | 10978316
diamine N-acetyltransferase (N1-acetylspermine) | CoA + H+ + N1-acetylspermine <-> acetyl-CoA + spermine | peroxisome | 2.3.1.57 | SAT1 or SAT2 | 10978316
2-phenylacetamide amidohydrolase | 2-phenylacetamide + H2O -> H+ + NH3 + phenylacetate | cytosol | 3.5.1.4 | FAAH2 | -
Indole-3-acetamide amidohydrolase | (indol-3-yl)acetamide + H2O -> H+ + indoleacetate + NH3 | cytosol | 3.5.1.4 | FAAH2 | -

Genes: GOT1, GOT2, TAT, SAT1, SAT2, FAAH2

Subsystem: Tyrosine, Tryptophan, and Phenylalanine Metabolism